174.80 (emmamglass/PATHGENN): Arginine and proline metabolism
Organism: Leptospira borgpetersenii
23 reactions and 25 genes.
The model file names no subsystems; reactions are grouped by the subsystem or pathway that their identifiers have in BiGG, VMH, KEGG or MetaCyc, so a group may be only a fragment of its pathway.
The model names genes by KEGG entries, such as metz:METMT2_0222. These are probably homologs, not this organism's own genes.

- 2-Oxoglutarate + (2S,4R)-2-amino-4-hydroxypentanedioate ⇌ (2R)-2-hydroxy-4-oxopentanedioate + L-Glutamate in the cytosol. L-erythro-4-Hydroxyglutamate:2-oxoglutarate aminotransferase (EC 2.6.1.1, 2.6.1.23), encoded by metz:METMT2_0222 or lbj:LBJ_1882 or pmut:DPM13_18890 or gim:F1728_26440 or nit:NAL212_1544.
- ATP + L-Glutamate ⇌ L-Glutamyl 5-phosphate + ADP in the cytosol. ATP-L-glutamate 5-phosphotransferase (EC 2.7.2.11), encoded by lbj:LBJ_2491.
- NADPH + H+ + L-Glutamyl 5-phosphate → L-Glutamate5-semialdehyde + NADP + Phosphate in the cytosol. Glutamate-5-Semialdehyde Dehydrogenase, Glyoxysome (EC 1.2.1.41), encoded by lbj:LBJ_2490.
- N-Acetylornithine + 2-Oxoglutarate ⇌ 2-Acetamido-5-oxopentanoate + L-Glutamate in the cytosol. 2-N-acetyl-L-ornithine:2-oxoglutarate 5-aminotransferase (EC 2.6.1.11), encoded by lbj:LBJ_1862.
- L-Glutamate + N-Acetylornithine ⇌ Ornithine + N-Acetyl-L-glutamate in the cytosol. 2-N-acetyl-L-ornithine:L-glutamate N-acetyltransferase (EC 2.3.1.35), encoded by lbj:LBJ_0184.
- Ornithine + H+ → CO2 + Putrescine in the cytosol. Ornithine Decarboxylase (EC 4.1.1.17), encoded by nsh:GXM_10276.
- Putrescine + Acetyl-CoA → N-Acetylputrescine + CoA + H+ in the cytosol. Acetyl-Coa:Putrescine N-Acetyltransferase (EC 2.3.1.57), encoded by caby:Cabys_3246.
- H2O + O2 + N-Acetylputrescine → NH3 + H2O2 + N4-Acetylaminobutanal in the cytosol. N-Acetylputrescine:oxygen (EC 1.4.3.4), encoded by cthe:Chro_2389.
- N4-Acetylaminobutanal + H2O + NAD ⇌ 4-Acetamidobutanoate + NADH + 2 H+ in the cytosol. N4-Acetylaminobutanal:NAD+ oxidoreductase (EC 1.2.1.3), encoded by lbj:LBJ_0465 or sld:T261_0279.
- Ornithine + Carbamoylphosphate → Citrulline + Phosphate + H+ in the cytosol. Carbamoyl-phosphate:L-ornithine carbamoyltransferase (EC 2.1.3.3), encoded by rgn:RGna_12855 or lbj:LBJ_2022.
- N-Acetyl-L-glutamate + ATP ⇌ n-acetylglutamyl-phosphate + ADP in the cytosol. ACETYLGLUTKIN-RXN (EC 2.7.2.8), encoded by lst:LSS_07609 or lbj:LBJ_1017.
- NADPH + H+ + n-acetylglutamyl-phosphate ⇌ NADP + Phosphate + 2-Acetamido-5-oxopentanoate in the cytosol. N-Acetyl-G-Glutamyl-Phosphate Reductase, Irreversible, Mitochondrial (EC 1.2.1.38), encoded by lbj:LBJ_1343.
- Acetyl-CoA + L-Glutamate → CoA + H+ + N-Acetyl-L-glutamate in the cytosol. Amino-Acid N-Acetyltransferase (EC 2.3.1.1), encoded by lbj:LBJ_0184 or lbj:LBJ_1017.
- 4-Aminobutanal + H2O + NADP ⇌ GABA + NADPH + 2 H+ in the cytosol. 4-Aminobutyraldehyde:NAD+ oxidoreductase (EC 1.2.1.3), encoded by lbj:LBJ_0465 or sld:T261_0279.
- H2O + NAD + 4-Aminobutanal ⇌ NADH + 2 H+ + GABA in the cytosol. 1-pyrroline dehydrogenase (EC 1.2.1.-, 1.2.1.19, 1.2.1.3), encoded by lbj:LBJ_0465 or sld:T261_0279.
- L-Proline + NADP ⇌ 1-Pyrroline-5-carboxylate + NADPH + 2 H+ in the cytosol. 1-pyrroline-5-carboxylate reductase (EC 1.5.1.2), encoded by lbl:LBL_2052 or aka:TKWG_11425.
- NAD + L-Proline ⇌ NADH + 2 H+ + 1-Pyrroline-5-carboxylate in the cytosol. 1-pyrroline-5-carboxylate reductase (EC 1.5.1.2), encoded by lbl:LBL_2052 or aka:TKWG_11425.
- trans-4-Hydroxy-L-proline + NAD ⇌ 3-Hydroxy-L-1-pyrroline-5-carboxylate + NADH + 2 H+ in the cytosol. HPROa (EC 1.5.1.2), encoded by lbl:LBL_2052 or aka:TKWG_11425.
- NADP + trans-4-Hydroxy-L-proline ⇌ NADPH + 2 H+ + 3-Hydroxy-L-1-pyrroline-5-carboxylate in the cytosol. L-hydroxyproline dehydrogenase (NADP) (EC 1.5.1.2), encoded by lbl:LBL_2052 or aka:TKWG_11425.
- Allophanate + H2O + 3 H+ → 2 CO2 + 2 NH3 in the cytosol. Urea-1-carboxylate amidohydrolase (EC 3.5.1.54), encoded by ndp:E2C04_14660.
- 4-Guanidinobutanamide + H2O → 4-Guanidinobutanoate + NH3 in the cytosol. 4-Guanidinobutanamide amidohydrolase (EC 3.5.1.4), encoded by lagg:B0E33_10030.
- ATP + L-Arginine ⇌ Phosphoarginine + ADP + H+ in the cytosol. Atp:L-Arginine Nomega-Phosphotransferase (EC 2.7.3.3), encoded by alp:LPB137_00180.
- Creatinine + H2O + H+ ⇌ N-Methylhydantoin + NH3 in the cytosol. Creatinine iminohydrolase (EC 3.5.4.1, 3.5.4.21), encoded by lil:LA_4330.

Genes: metz:METMT2_0222, lbj:LBJ_1882, pmut:DPM13_18890, gim:F1728_26440, nit:NAL212_1544, lbj:LBJ_0465, sld:T261_0279, caby:Cabys_3246, lbl:LBL_2052, aka:TKWG_11425, nsh:GXM_10276, lst:LSS_07609, lbj:LBJ_1017, ndp:E2C04_14660, rgn:RGna_12855, lbj:LBJ_2022, lbj:LBJ_2491, cthe:Chro_2389, lbj:LBJ_1862, lbj:LBJ_0184, lbj:LBJ_2490, lbj:LBJ_1343, lagg:B0E33_10030, alp:LPB137_00180, lil:LA_4330